Listeria_monocytogenes_EGD-e_SEED_model (yw595/SEED): Exchange and demand reactions
Organism: Listeria monocytogenes EGD
103 reactions.

Boundary reactions, extracellular, both ways: BIOT; Riboflavin; L-Methionine S-oxide; Urea; Thiamin; Na+_Na; met-L-ala-L; Sorbitol; HYXN; Choline; Maltose; Carnitine; Ca2+; Vitamin B12r; H2O; ala-L-glu-L; D-Glucose; gly-asp-L; Gly-Cys; GLUM; gly-pro-L; L-Methionine; D-Serine; Sulfate; D-Alanine; D-Fructose; Ursin; L-Glutamate; Amylotriose; Gly-Phe; Uracil; Ferrichrome; Sucrose; Vitamin B12; Phosphate; Gly-Tyr; 4-Hydroxy-benzylalcohol; Nitrite; Glycerol; NH3; XAN; Dulcose; 5-Methylthio-D-ribose; D-Methionine; L-Lysine; Cytosine; Fe2+; Aminoethanol; Mn2+; Gly-Met; Mg_Mg; D-Mannose; ala-L-Thr-L; L-Serine; D-Mannitol; H+; Zn2+; Arsenite; Gly-Leu; Co2+; GABA; Gly-Gln; L-Proline; Ala-Leu; ARSENOBETAINE; O2; Cu2+; Glycine; Cd2+; Molybdate; CO2; Hg2+; Cbl; L-alanylglycine; Butyro-betaine; Arsenate; K+; L-methionine R-oxide; Ala-His; crotonobetaine; Spermidine; BET; CELB; Cl-; Salicin; ala-L-asp-L; gly-glu-L; TRHL; Maltohexaose; Formate; gly-asn-L; fe3; N-Acetyl-D-glucosamine; L-Arabinose; Allantoin; Putrescine; L-Glutamine; Pb; Cys-Gly; Choline sulfate; N-Acetyl-D-mannosamine; Ala-Gln.

Boundary reactions, cytosol, both ways: Biomass.